AGORA2 Staphylococcus aureus A9781: Fatty acid oxidation
Organism: Staphylococcus aureus A9781
9 reactions and 8 genes.

1. acetyl-CoA C-acyltransferase (butanoyl-CoA) (r) (ACACT2r), EC 2.3.1.16
   Acetyl-CoA + Butanoyl-CoA ⇌ 3-Oxohexanoyl-CoA + Coenzyme A  (cytosol)
   Genes: (SAOG_RS08670 or SAOG_RS13915 or SAOG_RS04705) or (SAOG_RS13915 or SAOG_RS04705)

2. acetyl-CoA C-acyltransferase (hexanoyl-CoA) (r) (ACACT3r), EC 2.3.1.16
   Acetyl-CoA + Hexanoyl-CoA (n-C6:0CoA) ⇌ 3-Oxooctanoyl-CoA + Coenzyme A  (cytosol)
   Genes: SAOG_RS04705 or SAOG_RS13915 or SAOG_RS08670

3. acetyl-CoA C-acyltransferase (octanoyl-CoA) (r) (ACACT4r), EC 2.3.1.16
   Acetyl-CoA + Octanoyl-CoA (n-C8:0CoA) ⇌ 3-Oxodecanoyl-CoA + Coenzyme A  (cytosol)
   Genes: SAOG_RS08670 or SAOG_RS13915 or SAOG_RS04705

4. acetyl-CoA C-acyltransferase (decanoyl-CoA) (r) (ACACT5r), EC 2.3.1.16
   Acetyl-CoA + Decanoyl-CoA (n-C10:0CoA) ⇌ 3-Oxododecanoyl-CoA + Coenzyme A  (cytosol)
   Genes: SAOG_RS08670 or SAOG_RS13915 or SAOG_RS04705

5. acetyl-CoA C-acyltransferase (dodecanoyl-CoA) (r) (ACACT6r), EC 2.3.1.16
   Acetyl-CoA + Dodecanoyl-CoA (n-C12:0CoA) ⇌ 3-Oxotetradecanoyl-CoA + Coenzyme A  (cytosol)
   Genes: SAOG_RS13915 or SAOG_RS08670 or SAOG_RS04705

6. acetyl-CoA C-acyltransferase (tetradecanoyl-CoA) (r) (ACACT7r), EC 2.3.1.16
   Acetyl-CoA + Tetradecanoyl-CoA (n-C14:0CoA) ⇌ 3-oxopalmitoyl-CoA(4-) + Coenzyme A  (cytosol)
   Genes: SAOG_RS08670 or SAOG_RS13915 or SAOG_RS04705

7. Acetyl Coenzyme A Carboxylase (ACCOAC), EC 6.4.1.2
   Acetyl-CoA + ATP + Bicarbonate → ADP + proton + Malonyl-CoA + hydrogenphosphate  (cytosol)
   Genes: SAOG_RS07285 or SAOG_RS07290

8. Malonyl Coenzyme A-Acp Transacylase (MCOATA), EC 2.3.1.85
   acyl carrier protein + Malonyl-CoA ⇌ Coenzyme A + Malonyl-[acyl-carrier protein]  (cytosol)
   Genes: SAOG_RS17455

9. Acetyl Coenzyme A Acp Transacylase (ACOATA), EC 2.3.1.38
   acyl carrier protein + Acetyl-CoA ⇌ Acetyl-ACP + Coenzyme A  (cytosol)
   Genes: SAOG_RS15200 and SAOG_RS15205

Genes: SAOG_RS08670, SAOG_RS13915, SAOG_RS04705, SAOG_RS07285, SAOG_RS07290, SAOG_RS15200, SAOG_RS15205, SAOG_RS17455